One subsystem of kegg_model (ArnaudBelcour/kegg2bipartitegraph), a genome-scale metabolic model of an organism or community that the file does not name: 7 reactions and 10 genes.

reaction | equation | compartment | EC | gene rule | PMID
UDP-N-acetylmuramate:NADP+ oxidoreductase | UDP-N-acetylmuramate + NADP+ -> UDP-N-acetyl-3-(1-carboxyvinyl)-D-glucosamine + NADPH + H+ | cytosol | - | K00075 | -
L-glutamine:D-fructose-6-phosphate isomerase (deaminating); | L-Glutamine + D-Fructose 6-phosphate -> L-Glutamate + D-Glucosamine 6-phosphate | cytosol | - | K00820 | -
UDP-N-acetylmuramate:NADP+ oxidoreductase | UDP-N-acetylmuramate + NAD+ -> UDP-N-acetyl-3-(1-carboxyvinyl)-D-glucosamine + NADH + H+ | cytosol | - | K00075 | -
acetyl-CoA:D-glucosamine-1-phosphate N-acetyltransferase | Acetyl-CoA + alpha-D-Glucosamine 1-phosphate -> CoA + N-Acetyl-alpha-D-glucosamine 1-phosphate | cytosol | - | K04042 or K23144 or K28192 | -
UTP:N-acetyl-alpha-D-glucosamine-1-phosphate uridylyltransferase | UTP + N-Acetyl-alpha-D-glucosamine 1-phosphate -> Diphosphate + UDP-N-acetyl-alpha-D-glucosamine | cytosol | - | K00972 or K04042 or K11528 or K23144 | -
phosphoenolpyruvate:UDP-N-acetyl-D-glucosamine 1-carboxyvinyl-transferase | Phosphoenolpyruvate + UDP-N-acetyl-alpha-D-glucosamine -> UDP-N-acetyl-3-(1-carboxyvinyl)-D-glucosamine + Orthophosphate | cytosol | - | K00790 | -
D-glucosamine 1-phosphate 1,6-phosphomutase; | alpha-D-Glucosamine 1-phosphate -> D-Glucosamine 6-phosphate | cytosol | - | K03431 or K28126 | -

Subsystem: UDP-MurNAc biosynthesis, Fru-6P => UDP-MurNAc